Pathway: Degradation of aromatic compounds - Chryseobacterium arthrosphaerae
KEGG pathway carh01220
Organism: Chryseobacterium arthrosphaerae (Prokaryotes > Bacteria > Bacteroidota > Chryseobacterium)
Derived from the reference map by orthology, which does not show that the pathway is active here.
Class: Pathway map

Microorganisms are known to be capable of degrading diverse chemical substances including man-made chemicals in the environment that are mostly aromatic compounds. This diagram illustrates combination patterns of reaction modules for biodegradation of aromatic compounds, consisting of three main types of ring dihydroxylation modules, followed by meta- or ortho-cleavage modules, together with an optional preprocessing module for converting methyl group to carboxyl group on the aromatic ring.

Reactions
- trans-3-Hydroxycinnamate => trans-2,3-Dihydroxycinnamate. trans-3-Hydroxycinnamate + Oxygen + NADH + H+ <=> trans-2,3-Dihydroxycinnamate + H2O + NAD+ (R06787, EC 1.14.13.127). Catalysed by 3-(3-hydroxy-phenyl)propionate hydroxylase: EGY05_11825.
- 5-Carboxymethyl-2-hydroxymuconate <=> 5-Carboxy-2-oxohept-3-enedioate (R04379, EC 5.3.3.10). Catalysed by 5-carboxymethyl-2-hydroxymuconate isomerase: EGY05_18465.
- 3,4-Dihydroxybenzoate => 3-Carboxy-cis,cis-muconate. 3,4-Dihydroxybenzoate + Oxygen <=> 3-Carboxy-cis,cis-muconate (R01631, EC 1.13.11.3). Catalysed by protocatechuate 3,4-dioxygenase, beta subunit: EGY05_06800.
- epsilon-Caprolactone => 6-Hydroxyhexanoic acid. epsilon-Caprolactone + H2O <=> 6-Hydroxyhexanoic acid (R03751, EC 3.1.1.17). Catalysed by gluconolactonase: EGY05_04800.
- 3-(3-Hydroxyphenyl)propanoic acid => 3-(2,3-Dihydroxyphenyl)propanoate. 3-(3-Hydroxyphenyl)propanoic acid + Oxygen + NADH + H+ <=> 3-(2,3-Dihydroxyphenyl)propanoate + H2O + NAD+ (R06786, EC 1.14.13.127). Catalysed by 3-(3-hydroxy-phenyl)propionate hydroxylase: EGY05_11825.
